Model Exported from COBRA Toolbox (davinsaviro/21soilGEMs): Amino sugar and nucleotide sugar metabolism
Organism: an organism or community that the file does not name
59 reactions and 41 genes.

1. chitobiose N-acetylglucosaminohydrolase (R00022)
   H2O + Chitobiose <=> 2 N-Acetyl-D-glucosamine  (cytoplasm)
   Genes: Cau_ji_chr_1753 or Cau_ji_chr_4091
   Note: Included by getKEGGModelForOrganism (using HMMs)

2. ATP:N-acetyl-D-glucosamine 6-phosphotransferase (R01201)
   ATP + N-Acetyl-D-glucosamine <=> ADP + N-Acetyl-D-glucosamine 6-phosphate  (cytoplasm)
   Genes: Cau_ji_chr_0228
   Note: Included by getKEGGModelForOrganism (using HMMs)

3. N-Acetyl-D-glucosamine-6-phosphate amidohydrolase (R02059)
   H2O + N-Acetyl-D-glucosamine 6-phosphate <=> Acetate + D-Glucosamine 6-phosphate  (cytoplasm)
   Genes: Cau_ji_chr_4095
   Note: Included by getKEGGModelForOrganism (using HMMs)

4. L-glutamine:D-fructose-6-phosphate isomerase (deaminating); (R00768)
   L-Glutamine + D-Fructose 6-phosphate <=> L-Glutamate + D-Glucosamine 6-phosphate  (cytoplasm)
   Genes: Cau_ji_chr_0161
   Note: Included by getKEGGModelForOrganism (using HMMs)

5. rxn07474 (R07659)
   L-Glutamate + UDP-L-Ara4O <=> 2-Oxoglutarate + UDP-L-Ara4N  (cytoplasm)
   Genes: Cau_ji_chr_0137
   Note: Included by getKEGGModelForOrganism (using HMMs)

6. UDP-4-amino-4,6-dideoxy-N-acetyl-beta-L-altrosamine:2-oxoglutarate aminotransferase (R09825)
   2-Oxoglutarate + UDP-4-amino-4,6-dideoxy-N-acetyl-beta-L-altrosamine <=> L-Glutamate + UDP-2-acetamido-2,6-dideoxy-beta-L-arabino-hexos-4-ulose  (cytoplasm)
   Genes: Cau_ji_chr_0137
   Note: Included by getKEGGModelForOrganism (using HMMs)

7. UDP-2-acetamido-3-amino-2,3-dideoxy-alpha-D-glucuronate:2-oxoglutarate aminotransferase (R10141)
   L-Glutamate + UDP-2-acetamido-2-deoxy-alpha-D-ribo-hex-3-uluronate <=> 2-Oxoglutarate + UDP-2-acetamido-3-amino-2,3-dideoxy-alpha-D-glucuronate  (cytoplasm)
   Genes: Cau_ji_chr_4471
   Note: Included by getKEGGModelForOrganism (using HMMs)

8. GDP-4-amino-4,6-dideoxy-alpha-D-mannose:2-oxoglutarate aminotransferase (R10460)
   2-Oxoglutarate + GDP-4-amino-4,6-dideoxy-alpha-D-mannose <=> L-Glutamate + GDP-4-dehydro-6-deoxy-D-mannose  (cytoplasm)
   Genes: Cau_ji_chr_0137 or Cau_ji_chr_4485 or Cau_ji_chr_4471
   Note: Included by getKEGGModelForOrganism (using HMMs)

9. GDP-6-deoxy-D-mannose:NAD+ 4-oxidoreductase (R03397)
   NAD+ + GDP-6-deoxy-D-mannose <=> NADH + H+ + GDP-4-dehydro-6-deoxy-D-mannose  (cytoplasm)
   Genes: Cau_ji_chr_4486 or Cau_ji_pla_0530 or Cau_ji_chr_4117
   Note: Included by getKEGGModelForOrganism (using HMMs)

10. GDP-6-deoxy-D-mannose:NADP+ 4-oxidoreductase (R03399)
   NADP+ + GDP-6-deoxy-D-mannose <=> NADPH + H+ + GDP-4-dehydro-6-deoxy-D-mannose  (cytoplasm)
   Genes: Cau_ji_chr_4486 or Cau_ji_pla_0530 or Cau_ji_chr_4117
   Note: Included by getKEGGModelForOrganism (using HMMs)

11. acetyl-CoA:UDP-2-acetamido-3-amino-2,3-dideoxy-alpha-D-glucuronate 3-N-acetyltransferase (R10100)
   Acetyl-CoA + UDP-2-acetamido-3-amino-2,3-dideoxy-alpha-D-glucuronate <=> CoA + UDP-2,3-diacetamido-2,3-dideoxy-alpha-D-glucuronate  (cytoplasm)
   Genes: Cau_ji_chr_3365
   Note: Included by getKEGGModelForOrganism (using HMMs)

12. 2,3-diacetamido-2,3-dideoxy-alpha-D-glucuronate 2-epimerase (R09600)
   UDP-2,3-diacetamido-2,3-dideoxy-alpha-D-glucuronate <=> UDP-2,3-diacetamido-2,3-dideoxy-alpha-D-mannuronate  (cytoplasm)
   Genes: Cau_ji_chr_3367
   Note: Included by getKEGGModelForOrganism (using HMMs)

13. UDP-N-acetylglucosamine hydro-lyase (inverting; UDP-2-acetamido-2,6-dideoxy-beta-L-arabino-hexos-4-ulose-forming) (R09697)
   UDP-N-acetyl-alpha-D-glucosamine <=> H2O + UDP-2-acetamido-2,6-dideoxy-beta-L-arabino-hexos-4-ulose  (cytoplasm)
   Genes: Cau_ji_chr_0136
   Note: Included by getKEGGModelForOrganism (using HMMs)

14. ATP:D-glucosamine 6-phosphotransferase (R01961)
   ATP + D-Glucosamine <=> ADP + D-Glucosamine 6-phosphate  (cytoplasm)
   Genes: Cau_ji_chr_2053
   Note: Included by getKEGGModelForOrganism (using HMMs)

15. D-Glucosamine 1-phosphate 1,6-phosphomutase; (R02060)
   alpha-D-Glucosamine 1-phosphate <=> D-Glucosamine 6-phosphate  (cytoplasm)
   Genes: Cau_ji_chr_0162
   Note: Included by getKEGGModelForOrganism (using HMMs)

16. protein-N(pi)-phosphohistidine:N-acetyl-D-glucosamine 6-phosphotransferase (R05199)
   N-Acetyl-D-glucosamine + Protein N(pi)-phospho-L-histidine => N-Acetyl-D-glucosamine 6-phosphate + Protein histidine  (cytoplasm)
   Genes: Cau_ji_chr_4089
   Note: Included by getKEGGModelForOrganism (using HMMs)

17. protein-N(pi)-phosphohistidine:D-mannose 6-phosphotransferase (R02630)
   D-Mannose + Protein N(pi)-phospho-L-histidine <=> D-Mannose 6-phosphate + Protein histidine  (cytoplasm)
   Genes: Cau_ji_chr_0142
   Note: Included by getKEGGModelForOrganism (using HMMs)

18. D-mannose 6-phosphate 1,6-phosphomutase (R01818)
   D-Mannose 6-phosphate <=> D-Mannose 1-phosphate  (cytoplasm)
   Genes: Cau_ji_chr_0026 or Cau_ji_chr_0162
   Note: Included by getKEGGModelForOrganism (using HMMs)

19. GTP:alpha-D-mannose-1-phosphate guanylyltransferase (R00885)
   GTP + D-Mannose 1-phosphate <=> Diphosphate + GDP-mannose  (cytoplasm)
   Genes: Cau_ji_chr_0025
   Note: Included by getKEGGModelForOrganism (using HMMs)

20. GDP-D-mannose:NAD+ 6-oxidoreductase (R00880)
   H2O + 2 NAD+ + GDP-mannose <=> 2 NADH + 2 H+ + GDP-D-mannuronate  (cytoplasm)
   Genes: Cau_ji_pla_0505
   Note: Included by getKEGGModelForOrganism (using HMMs)

21. D-mannose-6-phosphate aldose-ketose-isomerase (R01819)
   D-Mannose 6-phosphate <=> beta-D-Fructose 6-phosphate  (cytoplasm)
   Genes: Cau_ji_chr_0025
   Note: Included by getKEGGModelForOrganism (using HMMs)

22. alpha-D-Glucose 6-phosphate ketol-isomerase (R02740)
   alpha-D-Glucose 6-phosphate <=> beta-D-Fructose 6-phosphate  (cytoplasm)
   Genes: Cau_ji_chr_4251
   Note: Included by getKEGGModelForOrganism (using HMMs)

23. ATP:N-acetyl-D-glucosamine 1-phosphotransferase (R08968)
   ATP + N-Acetyl-D-glucosamine <=> ADP + N-Acetyl-alpha-D-glucosamine 1-phosphate  (cytoplasm)
   Genes: Cau_ji_chr_4423
   Note: Included by getKEGGModelForOrganism (using HMMs)

24. UTP:N-acetyl-alpha-D-glucosamine-1-phosphate uridylyltransferase (R00416)
   UTP + N-Acetyl-alpha-D-glucosamine 1-phosphate <=> Diphosphate + UDP-N-acetyl-alpha-D-glucosamine  (cytoplasm)
   Genes: Cau_ji_chr_1315
   Note: Included by getKEGGModelForOrganism (using HMMs)

25. UDP-N-acetyl-D-glucosamine 4-epimerase (R00418)
   UDP-N-acetyl-alpha-D-glucosamine <=> UDP-N-acetyl-D-galactosamine  (cytoplasm)
   Genes: Cau_ji_pla_0530
   Note: Included by getKEGGModelForOrganism (using HMMs)

26. rxn04703 (R06894)
   H2O + 2 NAD+ + UDP-N-acetyl-D-galactosamine <=> 2 NADH + 2 H+ + UDP-N-acetyl-D-galactosaminuronic acid  (cytoplasm)
   Genes: Cau_ji_chr_3364
   Note: Included by getKEGGModelForOrganism (using HMMs)

27. UDP-N-acetyl-D-glucosaminuronate 4-epimerase (R08706)
   UDP-N-acetyl-2-amino-2-deoxy-D-glucuronate <=> UDP-N-acetyl-D-galactosaminuronic acid  (cytoplasm)
   Genes: Cau_ji_pla_0530
   Note: Included by getKEGGModelForOrganism (using HMMs)

28. UDP-N-acetyl-D-glucosamine 2-epimerase (R00420)
   UDP-N-acetyl-alpha-D-glucosamine <=> UDP-N-acetyl-D-mannosamine  (cytoplasm)
   Genes: Cau_ji_chr_3367
   Note: Included by getKEGGModelForOrganism (using HMMs)

29. UDP-N-acetyl-alpha-D-mannosamine:NAD+ 6-oxidoreductase (R03317)
   H2O + 2 NAD+ + UDP-N-acetyl-D-mannosamine <=> 2 NADH + 2 H+ + UDP-N-acetyl-D-mannosaminouronate  (cytoplasm)
   Genes: Cau_ji_pla_0505 or Cau_ji_chr_3364
   Note: Included by getKEGGModelForOrganism (using HMMs)

30. UDP-N-acetyl-D-glucosamine:NAD+ 6-oxidoreductase (R00421)
   H2O + 2 NAD+ + UDP-N-acetyl-alpha-D-glucosamine <=> 2 NADH + 2 H+ + UDP-N-acetyl-2-amino-2-deoxy-D-glucuronate  (cytoplasm)
   Genes: Cau_ji_chr_3364
   Note: Included by getKEGGModelForOrganism (using HMMs)

31. UDP-N-acetyl-2-amino-2-deoxy-alpha-D-glucuronate:NAD+ 3-oxidoreductase (R10140)
   NAD+ + UDP-N-acetyl-2-amino-2-deoxy-D-glucuronate <=> NADH + H+ + UDP-2-acetamido-2-deoxy-alpha-D-ribo-hex-3-uluronate  (cytoplasm)
   Genes: Cau_ji_pla_0373 or Cau_ji_chr_0429
   Note: Included by getKEGGModelForOrganism (using HMMs)

32. Phosphoenolpyruvate:UDP-N-acetyl-D-glucosamine 1-carboxyvinyl-transferase (R00660)
   UDP-N-acetyl-alpha-D-glucosamine + Phosphoenolpyruvate <=> Orthophosphate + UDP-N-acetyl-3-(1-carboxyvinyl)-D-glucosamine  (cytoplasm)
   Genes: Cau_ji_chr_1201
   Note: Included by getKEGGModelForOrganism (using HMMs)

33. UDP-N-acetylmuramate:NADP+ oxidoreductase (R03191)
   NAD+ + UDP-N-acetylmuramate <=> NADH + H+ + UDP-N-acetyl-3-(1-carboxyvinyl)-D-glucosamine  (cytoplasm)
   Genes: Cau_ji_chr_1088
   Note: Included by getKEGGModelForOrganism (using HMMs)

34. UDP-N-acetylmuramate:NADP+ oxidoreductase (R03192)
   NADP+ + UDP-N-acetylmuramate <=> NADPH + H+ + UDP-N-acetyl-3-(1-carboxyvinyl)-D-glucosamine  (cytoplasm)
   Genes: Cau_ji_chr_1088
   Note: Included by getKEGGModelForOrganism (using HMMs)

35. UDP-N-acetyl-alpha-D-glucosamine hydro-lyase (R10266)
   UDP-N-acetyl-alpha-D-glucosamine <=> H2O + UDP-2-acetamido-4-dehydro-2,6-dideoxyglucose  (cytoplasm)
   Genes: Cau_ji_chr_3700
   Note: Included by getKEGGModelForOrganism (using HMMs)

36. Acetyl-CoA:D-glucosamine-1-phosphate N-acetyltransferase (R05332)
   Acetyl-CoA + alpha-D-Glucosamine 1-phosphate <=> CoA + N-Acetyl-alpha-D-glucosamine 1-phosphate  (cytoplasm)
   Genes: Cau_ji_chr_1315
   Note: Included by getKEGGModelForOrganism (using HMMs)

37. UTP:alpha-D-glucose-1-phosphate uridylyltransferase (R00289)
   UTP + D-Glucose 1-phosphate <=> Diphosphate + UDP-glucose  (cytoplasm)
   Genes: Cau_ji_chr_4495 or Cau_ji_pla_0539
   Note: Included by getKEGGModelForOrganism (using HMMs)

38. UDP-glucose:NAD+ 6-oxidoreductase (R00286)
   H2O + 2 NAD+ + UDP-glucose <=> 2 NADH + 2 H+ + UDP-glucuronate  (cytoplasm)
   Genes: Cau_ji_pla_0505
   Note: Included by getKEGGModelForOrganism (using HMMs)

39. UDP-D-glucuronate carboxy-lyase (UDP-D-xylose-forming) (R01384)
   UDP-glucuronate <=> CO2 + UDP-D-xylose  (cytoplasm)
   Genes: Cau_ji_chr_4486 or Cau_ji_pla_0530
   Note: Included by getKEGGModelForOrganism (using HMMs)

40. UDP-L-arabinose 4-epimerase (R01473)
   UDP-L-arabinose <=> UDP-D-xylose  (cytoplasm)
   Genes: Cau_ji_chr_4117
   Note: Included by getKEGGModelForOrganism (using HMMs)

41. UDP-glucuronate 4-epimerase (R01385)
   UDP-glucuronate <=> UDP-D-galacturonate  (cytoplasm)
   Genes: Cau_ji_pla_0530
   Note: Included by getKEGGModelForOrganism (using HMMs)

42. UDP-glucose 4-epimerase; (R00291)
   UDP-glucose <=> UDP-alpha-D-galactose  (cytoplasm)
   Genes: Cau_ji_chr_4117 or Cau_ji_chr_0136
   Note: Included by getKEGGModelForOrganism (using HMMs)

43. UDP-glucose 4,6-hydro-lyase (UDP-4-dehydro-6-deoxy-D-glucose-forming) (R00293)
   UDP-glucose <=> H2O + UDP-4-dehydro-6-deoxy-D-glucose  (cytoplasm)
   Genes: Cau_ji_chr_4486
   Note: Included by getKEGGModelForOrganism (using HMMs)

44. alpha-D-Glucose 1-phosphate 1,6-phosphomutase (R00959)
   D-Glucose 1-phosphate <=> alpha-D-Glucose 6-phosphate  (cytoplasm)
   Genes: Cau_ji_pla_0560 or Cau_ji_chr_0009 or Cau_ji_chr_0026
   Note: Included by getKEGGModelForOrganism (using HMMs)

45. phosphoenolpyruvate:N-acetyl-D-mannosamine C-(1-carboxyvinyl)transferase (phosphate-hydrolysing, 2-carboxy-2-oxoethyl-forming) (R01804)
   Orthophosphate + N-Acetylneuraminate <=> H2O + Phosphoenolpyruvate + N-Acetyl-D-mannosamine  (cytoplasm)
   Genes: Cau_ji_chr_0534
   Note: Included by getKEGGModelForOrganism (using HMMs)

46. phosphoenolpyruvate:N-acetyl-D-mannosamine-6-phosphate C-(1-carboxyvinyl)transferase (phosphate-hydrolysing, 2-carboxy-2-oxoethyl-forming); (R04435)
   Orthophosphate + N-Acetylneuraminate 9-phosphate <=> H2O + Phosphoenolpyruvate + N-Acetyl-D-mannosamine 6-phosphate  (cytoplasm)
   Genes: Cau_ji_chr_0534
   Note: Included by getKEGGModelForOrganism (using HMMs)

47. phosphoenolpyruvate:2,4-bis(acetylamino)-2,4,6-trideoxy-beta-L-altropyranose transferase (phosphate-hydrolysing, 2,7-acetylamino-transfering, 2-carboxy-2-oxoethyl-forming) (R09841)
   H2O + Phosphoenolpyruvate + 2,4-Bis(acetamido)-2,4,6-trideoxy-beta-L-altropyranose <=> Orthophosphate + Pseudaminic acid  (cytoplasm)
   Genes: Cau_ji_chr_0534
   Note: Included by getKEGGModelForOrganism (using HMMs)

48. phosphoenolpyruvate:2,4-diacetamido-2,4,6-trideoxy-alpha-D-mannopyranose 1-(2-carboxy-2-oxoethyl)transferase (R10304)
   H2O + Phosphoenolpyruvate + 2,4-Diacetamido-2,4,6-trideoxy-D-mannopyranose <=> Orthophosphate + N,N'-Diacetyllegionaminate  (cytoplasm)
   Genes: Cau_ji_chr_0534
   Note: Included by getKEGGModelForOrganism (using HMMs)

49. N-Acetylneuraminate pyruvate-lyase (N-acetyl-D-mannosamine-forming) (R01811)
   N-Acetylneuraminate <=> Pyruvate + N-Acetyl-D-mannosamine  (cytoplasm)
   Genes: Cau_ji_chr_1790
   Note: Included by getKEGGModelForOrganism (using HMMs)

50. protein-N(pi)-phosphohistidine:D-glucosamine 6-phosphotransferase (R02631)
   D-Glucosamine + Protein N(pi)-phospho-L-histidine => D-Glucosamine 6-phosphate + Protein histidine  (cytoplasm)
   Genes: Cau_ji_chr_4089
   Note: Included by getKEGGModelForOrganism (using HMMs)

51. protein-N(pi)-phosphohistidine:D-glucose 6-phosphotransferase (R02738)
   D-Glucose + Protein N(pi)-phospho-L-histidine => Protein histidine + alpha-D-Glucose 6-phosphate  (cytoplasm)
   Genes: Cau_ji_chr_4090 or Cau_ji_chr_4089
   Note: Included by getKEGGModelForOrganism (using HMMs)

52. CDP-4-dehydro-3,6-dideoxy-D-glucose:NAD+ 3-oxydoreductase (R03391)
   H2O + NAD+ + CDP-4-dehydro-3,6-dideoxy-D-glucose <=> NADH + H+ + CDP-4-dehydro-6-deoxy-D-glucose  (cytoplasm)
   Genes: Cau_ji_chr_0683 or Cau_ji_chr_0137
   Note: Included by getKEGGModelForOrganism (using HMMs)

53. CDP-4-dehydro-3,6-dideoxy-D-glucose:NADP+ 3-oxydoreductase (R03392)
   H2O + NADP+ + CDP-4-dehydro-3,6-dideoxy-D-glucose <=> NADPH + H+ + CDP-4-dehydro-6-deoxy-D-glucose  (cytoplasm)
   Genes: Cau_ji_chr_0683 or Cau_ji_chr_0137
   Note: Included by getKEGGModelForOrganism (using HMMs)

54. CDP-3,6-dideoxy-D-glucose 2-epimerase (R04266)
   CDP-3,6-dideoxy-D-glucose <=> CDP-3,6-dideoxy-D-mannose  (cytoplasm)
   Genes: Cau_ji_chr_4486
   Note: Included by getKEGGModelForOrganism (using HMMs)

55. UDP-2,4-bis(acetamido)-2,4,6-trideoxy-beta-L-altropyranose hydrolase (R09834)
   H2O + UDP-2,4-bis(acetamido)-2,4,6-trideoxy-beta-L-altropyranose <=> UDP + 2,4-Bis(acetamido)-2,4,6-trideoxy-beta-L-altropyranose  (cytoplasm)
   Genes: Cau_ji_chr_0545
   Note: Included by getKEGGModelForOrganism (using HMMs)

56. protein-N(pi)-phosphohistidine:N-acetylmuramate 6-phosphotransferase (R08559)
   N-Acetylmuramate + Protein N(pi)-phospho-L-histidine => Protein histidine + N-Acetylmuramic acid 6-phosphate  (cytoplasm)
   Genes: Cau_ji_chr_4090
   Note: Included by getKEGGModelForOrganism (using HMMs)

57. N-acetyl-D-muramate 6-phosphate phosphohydrolase (R11785)
   H2O + N-Acetylmuramic acid 6-phosphate <=> Orthophosphate + N-Acetylmuramate  (cytoplasm)
   Genes: Cau_ji_chr_1314
   Note: Included by getKEGGModelForOrganism (using HMMs)

58. ATP:N-acetyl-D-muramate 1-phosphotransferase (R11024)
   ATP + N-Acetylmuramate <=> ADP + N-Acetylmuramic acid alpha-1-phosphate  (cytoplasm)
   Genes: Cau_ji_chr_4423
   Note: Included by getKEGGModelForOrganism (using HMMs)

59. UTP:N-acetyl-alpha-D-muramate-1-phosphate uridylyltransferase (R11025)
   UTP + N-Acetylmuramic acid alpha-1-phosphate <=> Diphosphate + UDP-N-acetylmuramate  (cytoplasm)
   Genes: Cau_ji_chr_4424
   Note: Included by getKEGGModelForOrganism (using HMMs)

Genes: Cau_ji_chr_1753, Cau_ji_chr_4091, Cau_ji_pla_0505, Cau_ji_chr_4495, Cau_ji_pla_0539, Cau_ji_chr_4117, Cau_ji_chr_0136, Cau_ji_chr_4486, Cau_ji_chr_1315, Cau_ji_pla_0530, Cau_ji_chr_3367, Cau_ji_chr_3364, Cau_ji_chr_1201, Cau_ji_chr_0161, Cau_ji_chr_0025, Cau_ji_pla_0560, Cau_ji_chr_0009, Cau_ji_chr_0026, Cau_ji_chr_0228, Cau_ji_chr_0534, Cau_ji_chr_1790, Cau_ji_chr_0162, Cau_ji_chr_2053, Cau_ji_chr_4095, Cau_ji_chr_0142, Cau_ji_chr_4089, Cau_ji_chr_4090, Cau_ji_chr_4251, Cau_ji_chr_1088, Cau_ji_chr_0683, Cau_ji_chr_0137, Cau_ji_chr_4423, Cau_ji_chr_0545, Cau_ji_chr_3365, Cau_ji_pla_0373, Cau_ji_chr_0429, Cau_ji_chr_4471, Cau_ji_chr_3700, Cau_ji_chr_4485, Cau_ji_chr_4424, Cau_ji_chr_1314